Carbon fixation pathways in prokaryotes - Roseateles sp. MS654
KEGG pathway roj00720
Organism: Roseateles sp. MS654 (Prokaryotes > Bacteria > Betaproteobacteria > Roseateles)
Projected from a reference pathway through KEGG orthologs, so not all of it need apply to this organism.
Only part of this genome's gene assignments is listed here.
Class: Metabolism > Energy metabolism

Carbon fixation is an important pathway for autotrophs living in various environments. Plants and cyanobacteria fix CO2 as organic compounds using solar energy mainly by the reductive pentose phosphate cycle (also called Calvin cycle, Calvin-Benson cycle, or Calvin-Benson-Bassham cycle). There are, at least, five additional carbon fixation pathways known to exist in autotrophic bacteria and archaea, which differ in reducing compounds, energy source, and oxygen sensitivity of enzymes. (i) The reductive citric acid cycle (Arnon-Buchanan cycle) is found in microaerophiles and anaerobes, such as green sulfur bacteria. In one complete turn of this cycle, four molecules of CO2 are fixed by the enzymes that are sensitive to oxygen, resulting in the production of one molecule of oxaloacetate, which is itself an intermediate of the cycle. (ii) The reductive acetyl-CoA pathway (Wood-Ljungdahl pathway) is found in strictly anaerobic bacteria and archaea (Proteobacteria, Planctomycetes, Spirochaetes, and Euryarchaeota), some of which are methane-forming. A bifunctional enzyme, carbon monoxide dehydrogenase/acetyl-CoA synthase, catalyzes the reactions from CO2 to CO and from CO2 to a methyl group, and then to generate acetyl-CoA. (iii) The 3-hydroxypropionate bicycle is found in some green non-sulphur bacteria of the family Chloroflexaceae. In one complete turn of this bicycle, three molecules of bicarbonate are converted into one molecule of pyruvate. In addition, this bicycle provides the secondary benefit of useful intermediates for biosynthesis: acetyl-CoA, glyoxylate, and succinyl-CoA. (iv) The hydroxypropionate-hydroxybutyrate cycle is found in aerobic Crenarchaeota, Acidianus, Metallosphaera, and Sulfolobales. Some of the intermediates and the carboxylation reactions are the same as in the 3-hydroxypropionate bicycle. One complete turn of this cycle generates two molecules of acetyl-CoA, one of which is reutilized in the the cycle and the other is removed for cell material biosynthesis. (v) The dicarboxylate-hydroxybutyrate cycle was named after its intermediates: succinate (a kind of dicarboxylate) and hydroxybutyrate. This cycle has been found only in Ignicoccus hospitals, a strictly anaerobic hyperthermophilic archaea. Recent genome study suggests that this cycle may exist in Desulfurococcales (to which Ignicoccus belongs) and Thermoproteales (a taxon close to the origin of archaea). The first half of the cycle, from acetyl-CoA to succinate-CoA, corresponds to the reductive citric acid cycle and the latter half of the cycle, from succinate-CoA to two molecules of acetyl-CoA, corresponds to the hydroxypropionate-hydroxybutyrate cycle.

## Reactions
* Acetyl-CoA => Malonyl-CoA. ATP + Acetyl-CoA + HCO3- <=> ADP + Orthophosphate + Malonyl-CoA (R00742, EC 6.4.1.2). Catalysed by acetyl-CoA carboxylase, biotin carboxylase subunit: accC (ACO228_22735); acetyl-CoA carboxylase carboxyl transferase subunit beta: accD (ACO228_04105); acetyl-CoA carboxylase biotin carboxyl carrier protein: accB (ACO228_22740).
* (R)-Methylmalonyl-CoA <=> Succinyl-CoA (R00833, EC 5.4.99.2). Catalysed by methylmalonyl-CoA mutase: scpA (ACO228_03915).
* Succinate <=> Fumarate. Quinone + Succinate <=> Hydroquinone + Fumarate (R02164, EC 1.3.5.1). Catalysed by succinate dehydrogenase flavoprotein subunit: sdhA (ACO228_08065); succinate dehydrogenase membrane anchor subunit: sdhD (ACO228_08070).
* Phosphoenolpyruvate => Oxaloacetate. Orthophosphate + Oxaloacetate <=> H2O + Phosphoenolpyruvate + CO2 (R00345, EC 4.1.1.31). Catalysed by phosphoenolpyruvate carboxylase: ppc (ACO228_01510).
* Oxaloacetate => (S)-Malate. (S)-Malate + NAD+ <=> Oxaloacetate + NADH + H+ (R00342, EC 1.1.1.37). Catalysed by malate dehydrogenase: ACO228_08085.
* Succinate => Succinyl-CoA. ATP + Succinate + CoA <=> ADP + Orthophosphate + Succinyl-CoA (R00405, EC 6.2.1.5). Catalysed by succinyl-CoA synthetase alpha subunit: sucD (ACO228_17960); succinyl-CoA synthetase beta subunit: sucC (ACO228_17965).
* 2-Oxoglutarate => Isocitrate. Isocitrate + NADP+ <=> 2-Oxoglutarate + CO2 + NADPH + H+ (R00267, EC 1.1.1.42). Catalysed by isocitrate dehydrogenase: icd (ACO228_02980).
* Isocitrate => cis-Aconitate. Isocitrate <=> cis-Aconitate + H2O (R01900, EC 4.2.1.3). Catalysed by aconitate hydratase 2 / 2-methylisocitrate dehydratase: acnB (ACO228_08110).
* cis-Aconitate => Citrate. Citrate <=> cis-Aconitate + H2O (R01325, EC 4.2.1.3). Catalysed by aconitate hydratase 2 / 2-methylisocitrate dehydratase: acnB.
* 10-Formyltetrahydrofolate => 5,10-Methenyltetrahydrofolate. 5,10-Methenyltetrahydrofolate + H2O <=> 10-Formyltetrahydrofolate + H+ (R01655, EC 3.5.4.9). Catalysed by methylenetetrahydrofolate dehydrogenase (NADP+) / methenyltetrahydrofolate cyclohydrolase: folD (ACO228_00130).
* 5,10-Methenyltetrahydrofolate => 5,10-Methylenetetrahydrofolate. 5,10-Methylenetetrahydrofolate + NADP+ <=> 5,10-Methenyltetrahydrofolate + NADPH (R01220, EC 1.5.1.5). Catalysed by methylenetetrahydrofolate dehydrogenase (NADP+) / methenyltetrahydrofolate cyclohydrolase: folD.
* 5,10-Methylenetetrahydrofolate => 5-Methyltetrahydrofolate. 5-Methyltetrahydrofolate + NAD+ <=> 5,10-Methylenetetrahydrofolate + NADH + H+ (R07168, EC 1.5.1.54). Catalysed by methylenetetrahydrofolate reductase (NADH): metF (ACO228_16825).
* Acetyl-CoA <=> Acetyl phosphate. Acetyl-CoA + Orthophosphate <=> CoA + Acetyl phosphate (R00230, EC 2.3.1.8). Catalysed by phosphate acetyltransferase: ACO228_18715.

## Modules complete in this genome
* Phosphate acetyltransferase-acetate kinase pathway, acetyl-CoA => acetate (M00579)
